Thiobacillus denitrificans ATCC 25259 SEED model (ModelSEED/ProjectNotebooks): Arginine Biosynthesis
Organism: Thiobacillus denitrificans ATCC 25259
8 reactions and 7 genes.

1. N2-Acetyl-L-ornithine:2-oxoglutarate aminotransferase, EC 2.6.1.11
   2-Oxoglutarate + N-Acetylornithine <-> L-Glutamate + 2-Acetamido-5-oxopentanoate  (cytosol)
   Genes: peg.1947

2. N2-Acetyl-L-ornithine:L-glutamate N-acetyltransferase, EC 2.3.1.35
   L-Glutamate + N-Acetylornithine <-> Ornithine + N-Acetyl-L-glutamate  (cytosol)
   Genes: peg.750

3. Carbamoyl-phosphate:L-ornithine carbamoyltransferase, EC 2.1.3.3
   Ornithine + Carbamoylphosphate -> Phosphate + 2 H+ + Citrulline  (cytosol)
   Genes: peg.1946

4. L-Citrulline:L-aspartate ligase (AMP-forming), EC 6.3.4.5
   ATP + L-Aspartate + Citrulline <-> PPi + AMP + L-Argininosuccinate  (cytosol)
   Genes: peg.1945

5. N-(L-Argininosuccinate) arginie-lyase, EC 4.3.2.1
   L-Argininosuccinate <-> L-Arginine + Fumarate  (cytosol)
   Genes: peg.257

6. ATP:N-acetyl-L-glutamate 5-phosphotransferase, EC 2.7.2.8
   ATP + H+ + N-Acetyl-L-glutamate <-> ADP + n-acetylglutamyl-phosphate  (cytosol)
   Genes: peg.2759

7. N-Acetyl-L-glutamate-5-semialdehyde:NADP+ 5-oxidoreductase, EC 1.2.1.38
   NADPH + n-acetylglutamyl-phosphate -> NADP + Phosphate + 2-Acetamido-5-oxopentanoate  (cytosol)
   Genes: peg.1026

8. Acetyl-CoA:L-glutamate N-acetyltransferase, EC 2.3.1.1
   Acetyl-CoA + L-Glutamate -> CoA + H+ + N-Acetyl-L-glutamate  (cytosol)
   Genes: peg.750